6-gingerol analog biosynthesis (engineered) in an organism or community that the file does not name
Subsystem of filtered-Reactions.tbl (DriesClose/Validation-PaRMMoSaHN), a genome-scale metabolic model of an organism or community that the file does not name. It holds 5 reactions and 1 gene.

reaction | equation | compartment | EC | gene rule | PMID
rxn09475_c0: acyl-CoA oxidase (octadecanoyl-CoA), peroxisomal | H+ + O2 + strcoa => H2O2 + (2E)-Octadecenoyl-CoA | cytosol | 1.3.3.6 | BCPNCO_18270 | -
rxn09476_c0: acyl-CoA oxidase (hexadecanoyl-CoA), peroxisomal | O2 + Palmitoyl-CoA => H2O2 + (2E)-Hexadecenoyl-CoA | cytosol | 1.3.3.6 | BCPNCO_18270 | -
rxn09477_c0: acyl-CoA oxidase | O2 + Myristoyl-CoA => H2O2 + (2E)-Tetradecenoyl-CoA | cytosol | 1.3.3.6 | BCPNCO_18270 | -
rxn09478_c0: acyl-CoA oxidase (dodecanoyl-CoA), peroxisomal | O2 + Lauroyl-CoA => H2O2 + (2E)-Dodecenoyl-CoA | cytosol | 1.3.3.6 | BCPNCO_18270 | -
rxn09479_c0: acyl-CoA oxidase (decanoyl-CoA), peroxisomal | O2 + Decanoyl-CoA => H2O2 + (2E)-Decenoyl-CoA | cytosol | 1.3.3.6 | BCPNCO_18270 | -